One subsystem of Shewanella_baltica_S15_bc12_testmultiplegenomes (TheMEMOLab/SalmonMicrobialGenomeAtlas_SMGA), a genome-scale metabolic model of Shewanella baltica: 20 reactions and 9 genes.

reaction | equation | compartment | EC | gene rule | PMID
Carbamoyl-Phosphate Synthase (Glutamine-Hydrolysing) | 2 ATP + L-glutamine + H2O + Bicarbonate => 2 ADP + Carbamoyl phosphate + L-glutamate + 2 H+ + phosphate | cytosol | 6.3.5.5 | Shewanella_baltica_S15_bc12__testmultiplegenomes.RAST.CDS.999 and Shewanella_baltica_S15_bc12__testmultiplegenomes.RAST.CDS.998 | -
aspartate carbamoyltransferase | L-aspartate + Carbamoyl phosphate => N-Carbamoyl-L-aspartate + H+ + phosphate | cytosol | 2.1.3.2 | Shewanella_baltica_S15_bc12__testmultiplegenomes.RAST.CDS.3293 | -
Dihydroorotase | (S)-dihydroorotate + H2O <=> N-Carbamoyl-L-aspartate + H+ | cytosol | 3.5.2.3 | Shewanella_baltica_S15_bc12__testmultiplegenomes.RAST.CDS.3519 | -
CTP Synthase (Glutamine) | ATP + L-glutamine + H2O + UTP => ADP + CTP + L-glutamate + 2 H+ + phosphate | cytosol | 6.3.4.2 | Shewanella_baltica_S15_bc12__testmultiplegenomes.RAST.CDS.1185 | -
dihydoorotic acid dehydrogenase (quinone8) | (S)-dihydroorotate + Ubiquinone-8 => Orotate + Ubiquinol-8 | cytosol | - | Shewanella_baltica_S15_bc12__testmultiplegenomes.RAST.CDS.2538 | -
Orotidine-5-phosphate pyrophosphate phosphoribosyltransferase | Orotate + 5-Phospho-alpha-D-ribose 1-diphosphate => Orotidine 5-phosphate + Diphosphate | cytosol | - | Shewanella_baltica_S15_bc12__testmultiplegenomes.RAST.CDS.4250 | -
Orotidine-5-Phosphate Decarboxylase | H+ + Orotidine 5-phosphate => CO2 + UMP | cytosol | 4.1.1.23 | Shewanella_baltica_S15_bc12__testmultiplegenomes.RAST.CDS.2366 | -
dihydroorotic acid (menaquinone-8) | (S)-dihydroorotate + Menaquinone 8 => Menaquinol 8 + Orotate | cytosol | - | Shewanella_baltica_S15_bc12__testmultiplegenomes.RAST.CDS.2538 | -
cytidine kinase (dCTP:Cytidine) | Cytidine + dCTP => CMP + dCDP + H+ | cytosol | - | Shewanella_baltica_S15_bc12__testmultiplegenomes.RAST.CDS.2563 | -
cytidine kinase (dUTP:Cytidine) | Cytidine + dUTP => CMP + dUDP + H+ | cytosol | - | Shewanella_baltica_S15_bc12__testmultiplegenomes.RAST.CDS.2563 | -
cytidine kinase (dATP:Cytidine) | Cytidine + dATP => CMP + dADP + H+ | cytosol | - | Shewanella_baltica_S15_bc12__testmultiplegenomes.RAST.CDS.2563 | -
cytidine kinase (dGTP:Cytidine) | Cytidine + dGTP => CMP + dGDP + H+ | cytosol | - | Shewanella_baltica_S15_bc12__testmultiplegenomes.RAST.CDS.2563 | -
cytidine kinase (dTTP:Cytidine) | Cytidine + dTTP => CMP + dTDP + H+ | cytosol | - | Shewanella_baltica_S15_bc12__testmultiplegenomes.RAST.CDS.2563 | -
uridine kinase (ITP:Uridine) | ITP(3-) + Uridine => H+ + IDP(3-) + UMP | cytosol | 2.7.1.48 | Shewanella_baltica_S15_bc12__testmultiplegenomes.RAST.CDS.2563 | -
uridine kinase (UTP:Uridine) | Uridine + UTP => H+ + UDP + UMP | cytosol | - | Shewanella_baltica_S15_bc12__testmultiplegenomes.RAST.CDS.2563 | -
uridine kinase (dCTP:Uridine) | dCTP + Uridine => dCDP + H+ + UMP | cytosol | - | Shewanella_baltica_S15_bc12__testmultiplegenomes.RAST.CDS.2563 | -
uridine kinase (dUTP:Uridine) | dUTP + Uridine => dUDP + H+ + UMP | cytosol | - | Shewanella_baltica_S15_bc12__testmultiplegenomes.RAST.CDS.2563 | -
uridine kinase (dATP:Uridine) | dATP + Uridine => dADP + H+ + UMP | cytosol | - | Shewanella_baltica_S15_bc12__testmultiplegenomes.RAST.CDS.2563 | -
uridine kinase (dGTP:Uridine) | dGTP + Uridine => dGDP + H+ + UMP | cytosol | - | Shewanella_baltica_S15_bc12__testmultiplegenomes.RAST.CDS.2563 | -
uridine kinase (dTTP:Uridine) | dTTP + Uridine => dTDP + H+ + UMP | cytosol | - | Shewanella_baltica_S15_bc12__testmultiplegenomes.RAST.CDS.2563 | -

Genes: Shewanella_baltica_S15_bc12__testmultiplegenomes.RAST.CDS.3293, Shewanella_baltica_S15_bc12__testmultiplegenomes.RAST.CDS.999, Shewanella_baltica_S15_bc12__testmultiplegenomes.RAST.CDS.998, Shewanella_baltica_S15_bc12__testmultiplegenomes.RAST.CDS.1185, Shewanella_baltica_S15_bc12__testmultiplegenomes.RAST.CDS.2538, Shewanella_baltica_S15_bc12__testmultiplegenomes.RAST.CDS.3519, Shewanella_baltica_S15_bc12__testmultiplegenomes.RAST.CDS.2366, Shewanella_baltica_S15_bc12__testmultiplegenomes.RAST.CDS.4250, Shewanella_baltica_S15_bc12__testmultiplegenomes.RAST.CDS.2563

Subsystem: Pyrimidine synthesis